One subsystem of KBase model GCF_001278075.1, a genome-scale metabolic model of Streptomyces pristinaespiralis: 7 reactions and 15 genes.
The model file names no subsystems; reactions are grouped by the subsystem or pathway that their identifiers have in BiGG, VMH, KEGG or MetaCyc, so a group may be only a fragment of its pathway.

1. dTTP:alpha-D-glucose-1-phosphate thymidylyltransferase, EC 2.7.7.24
   Glucose-1-phosphate + TTP <=> PPi + dTDPglucose  (cytosol)
   Genes: SPRI_RS01250 and SPRI_RS35170 and SPRI_RS24470

2. dTDPglucose 4,6-hydro-lyase, EC 4.2.1.46
   dTDPglucose => H2O + dTDP-4-oxo-6-deoxy-D-glucose  (cytosol)
   Genes: SPRI_RS35175 and SPRI_RS01245 and SPRI_RS24475

3. dTDP-4-dehydro-6-deoxy-D-glucose 3,5-epimerase, EC 5.1.3.13
   dTDP-4-oxo-6-deoxy-D-glucose <=> dTDP-4-oxo-L-rhamnose  (cytosol)
   Genes: SPRI_RS35260 and SPRI_RS09845 and SPRI_RS01160 and SPRI_RS24490

4. dTDP-6-deoxy-L-mannose:NADP+ 4-oxidoreductase, EC 1.1.1.133
   NADP + dTDP-rhamnose <=> NADPH + H+ + dTDP-4-oxo-L-rhamnose  (cytosol)
   Genes: SPRI_RS24480

5. 1D-myo-Inositol 3-phosphate phosphohydrolase, EC 3.1.3.25
   H2O + Inositol 3-phosphate => Phosphate + L-Inositol  (cytosol)
   Genes: SPRI_RS34500 and SPRI_RS09980

6. myo-Inositol:NAD+ 2-oxidoreductase, EC 1.1.1.18
   NAD + L-Inositol <=> NADH + H+ + 2-Inosose  (cytosol)
   Genes: SPRI_RS09780

7. ATP:D-glucose 6-phosphotransferase, EC 2.7.1.1, 2.7.1.2
   ATP + D-Glucose <=> ADP + H+ + D-glucose-6-phosphate  (cytosol)
   Genes: SPRI_RS26685

Subsystem: Streptomycin biosynthesis